iCHO2291_ec (LewisLabUCSD/iCHO3K): HEPARAN SULFATE DEGRADATION
Organism: an organism or community that the file does not name
27 reactions and 8 genes.

1. heparan sulfate proteoglycan protease, lysosome (endosome) (HSPASEly)
   H2O + heparan sulfate proteoglycan -> protein-linked serine residue (glycosaminoglycan attachment site) + heparan sulfate, free chain  (lysosome)

2. N-acetylglucosamine-6-sulfatase, lysosomal (S6TASE1ly), EC 3.1.6.14
   H2O + heparan sulfate, free chain <-> H+ + sulfate + heparan sulfate, degradation product 1  (lysosome)
   Genes: 100770659

3. heparan-N-sulfatase, lysosomal (HS1ly), EC 3.10.1.1
   H2O + heparan sulfate, degradation product 1 -> H+ + sulfate + heparan sulfate, degradation product 2  (lysosome)
   Genes: 100755391

4. heparan-glucosaminide N-acetyltransferase, lysosomal (HSAT1ly), EC 2.3.1.78
   Acetyl-CoA [cytoplasm] + heparan sulfate, degradation product 2 [lysosome] -> CoA [cytoplasm] + H+ [lysosome] + heparan sulfate, degradation product 3 [lysosome]
   Genes: 100752593

5. alpha-N-acetylglucosaminidase, lysosomal (GLCNACASE1ly), EC 3.2.1.50
   H2O + heparan sulfate, degradation product 3 -> N-acetyl-D-glucosamine + heparan sulfate, degradation product 4  (lysosome)
   Genes: 100757611

6. alpha-L-iduronidase, lysosomal (IDOAASE1ly), EC 3.2.1.76
   H2O + heparan sulfate, degradation product 4 -> L-iduronate + heparan sulfate, degradation product 5  (lysosome)
   Genes: 100767663

7. N-acetylglucosamine-6-sulfatase, lysosomal (S6TASE2ly), EC 3.1.6.14
   H2O + heparan sulfate, degradation product 5 <-> H+ + sulfate + heparan sulfate, degradation product 6  (lysosome)
   Genes: 100770659

8. heparan-N-sulfatase, lysosomal (HS2ly), EC 3.10.1.1
   H2O + heparan sulfate, degradation product 6 -> H+ + sulfate + heparan sulfate, degradation product 7  (lysosome)
   Genes: 100755391

9. heparan-glucosaminide N-acetyltransferase, lysosomal (HSAT2ly), EC 2.3.1.78
   Acetyl-CoA [cytoplasm] + heparan sulfate, degradation product 7 [lysosome] -> CoA [cytoplasm] + H+ [lysosome] + heparan sulfate, degradation product 8 [lysosome]
   Genes: 100752593

10. alpha-N-acetylglucosaminidase, lysosomal (GLCNACASE2ly), EC 3.2.1.50
   H2O + heparan sulfate, degradation product 8 -> N-acetyl-D-glucosamine + heparan sulfate, degradation product 9  (lysosome)
   Genes: 100757611

11. beta-glucuronidase, lysosomal (GLCAASE1ly), EC 3.2.1.31
   H2O + heparan sulfate, degradation product 9 -> D-glucuronate + heparan sulfate, degradation product 10  (lysosome)
   Genes: (100755610) or (100757362)

12. N-acetylglucosamine-3-sulfatase, lysosomal (S3TASE1ly), EC 3.1.6.15
   H2O + heparan sulfate, degradation product 10 <-> H+ + sulfate + heparan sulfate, degradation product 11  (lysosome)

13. N-acetylglucosamine-6-sulfatase, lysosomal (S6TASE3ly), EC 3.1.6.14
   H2O + heparan sulfate, degradation product 11 <-> H+ + sulfate + heparan sulfate, degradation product 12  (lysosome)
   Genes: 100770659

14. heparan-N-sulfatase, lysosomal (HS3ly), EC 3.10.1.1
   H2O + heparan sulfate, degradation product 12 -> H+ + sulfate + heparan sulfate, degradation product 13  (lysosome)
   Genes: 100755391

15. heparan-glucosaminide N-acetyltransferase, lysosomal (HSAT3ly), EC 2.3.1.78
   Acetyl-CoA [cytoplasm] + heparan sulfate, degradation product 13 [lysosome] -> CoA [cytoplasm] + H+ [lysosome] + heparan sulfate, degradation product 14 [lysosome]
   Genes: 100752593

16. alpha-N-acetylglucosaminidase, lysosomal (GLCNACASE3ly), EC 3.2.1.50
   H2O + heparan sulfate, degradation product 14 -> N-acetyl-D-glucosamine + heparan sulfate, degradation product 15  (lysosome)
   Genes: 100757611

17. iduronate-2-sulfatase, lysosomal (S2TASE1ly), EC 3.1.6.13
   H2O + heparan sulfate, degradation product 15 -> H+ + sulfate + heparan sulfate, degradation product 16  (lysosome)
   Genes: 100763345

18. alpha-L-iduronidase, lysosomal (IDOAASE2ly), EC 3.2.1.76
   H2O + heparan sulfate, degradation product 16 -> L-iduronate + heparan sulfate, degradation product 17  (lysosome)
   Genes: 100767663

19. N-acetylglucosamine-3-sulfatase, lysosomal (S3TASE2ly), EC 3.1.6.15
   H2O + heparan sulfate, degradation product 17 <-> H+ + sulfate + heparan sulfate, degradation product 18  (lysosome)

20. heparan-N-sulfatase, lysosomal (HS4ly), EC 3.10.1.1
   H2O + heparan sulfate, degradation product 18 -> H+ + sulfate + heparan sulfate, degradation product 19  (lysosome)
   Genes: 100755391

21. heparan-glucosaminide N-acetyltransferase, lysosomal (HSAT4ly), EC 2.3.1.78
   Acetyl-CoA [cytoplasm] + heparan sulfate, degradation product 19 [lysosome] -> CoA [cytoplasm] + H+ [lysosome] + heparan sulfate, degradation product 20 [lysosome]
   Genes: 100752593

22. alpha-N-acetylglucosaminidase, lysosomal (GLCNACASE4ly), EC 3.2.1.50
   H2O + heparan sulfate, degradation product 20 -> N-acetyl-D-glucosamine + IdoA2S-beta-1,4-GlcNAc(3S)-alpha-1,4-GlcA-beta-1,3-Gal-beta-1,3-Gal-beta-1,4-Xylose  (lysosome)
   Genes: 100757611

23. iduronate-2-sulfatase, lysosomal (S2TASE2ly), EC 3.1.6.13
   H2O + IdoA2S-beta-1,4-GlcNAc(3S)-alpha-1,4-GlcA-beta-1,3-Gal-beta-1,3-Gal-beta-1,4-Xylose -> H+ + sulfate + IdoA-beta-1,4-GlcNAc(3S)-alpha-1,4-GlcA-beta-1,3-Gal-beta-1,3-Gal-beta-1,4-Xylose  (lysosome)
   Genes: 100763345

24. alpha-L-iduronidase, lysosomal (IDOAASE3ly), EC 3.2.1.76
   H2O + IdoA-beta-1,4-GlcNAc(3S)-alpha-1,4-GlcA-beta-1,3-Gal-beta-1,3-Gal-beta-1,4-Xylose -> L-iduronate + GlcNAc(3S)-alpha-1,4-GlcA-beta-1,3-Gal-beta-1,3-Gal-beta-1,4-Xylose  (lysosome)
   Genes: 100767663

25. N-acetylglucosamine-3-sulfatase, lysosomal (S3TASE3ly), EC 3.1.6.15
   H2O + GlcNAc(3S)-alpha-1,4-GlcA-beta-1,3-Gal-beta-1,3-Gal-beta-1,4-Xylose <-> H+ + sulfate + GlcNAc-GlcA-(Gal)2-Xyl  (lysosome)

26. alpha-N-acetylglucosaminidase, lysosomal (GLCNACASE5ly), EC 3.2.1.50
   H2O + GlcNAc-GlcA-(Gal)2-Xyl -> N-acetyl-D-glucosamine + GlcA-beta-1,3-Gal-beta-1,3-Gal-beta-1,4-Xylose  (lysosome)
   Genes: 100757611

27. degradation of proteoglycan linkage region, lysosomal (LINKDEG1ly)
   3 H2O + GlcA-beta-1,3-Gal-beta-1,3-Gal-beta-1,4-Xylose -> 2 D-Galactose + D-glucuronate + aldehydo-D-xylose  (lysosome)

Genes: 100755610, 100757362, 100757611, 100755391, 100752593, 100767663, 100763345, 100770659